# Cardiolipin Biosynthesis CL(a-13:0/i-17:0/18:0/22:0) (SMP0451556)

Organism: Homo sapiens
Category: Metabolite Pathway / Metabolic

## Description
Cardiolipin (CL) is an important component of the inner mitochondrial membrane where it constitutes about 20% of the total lipid composition. It is essential for the optimal function of numerous enzymes that are involved in mitochondrial energy metabolism (Wikipedia). Cardiolipin biosynthesis occurs mainly in the mitochondria, but there also exists an alternative synthesis route for CDP-diacylglycerol that takes place in the endoplasmic reticulum. This second route may supplement this pathway. All membrane-localized enzymes are coloured dark green in the image. First, dihydroxyacetone phosphate (or glycerone phosphate) from glycolysis is used by the cytosolic enzyme glycerol-3-phosphate dehydrogenase [NAD(+)] to synthesize sn-glycerol 3-phosphate. Second, the mitochondrial outer membrane enzyme glycerol-3-phosphate acyltransferase esterifies an acyl-group to the sn-1 position of sn-glycerol 3-phosphate to form 1-acyl-sn-glycerol 3-phosphate (lysophosphatidic acid or LPA). Third, the enzyme 1-acyl-sn-glycerol-3-phosphate acyltransferase converts LPA into phosphatidic acid (PA or 1,2-diacyl-sn-glycerol 3-phosphate) by esterifying an acyl-group to the sn-2 position of the glycerol backbone. PA is then transferred to the inner mitochondrial membrane to continue cardiolipin synthesis. Fourth, magnesium-dependent phosphatidate cytidylyltransferase catalyzes the conversion of PA into CDP-diacylglycerol. Fifth, CDP-diacylglycerol--glycerol-3-phosphate 3-phosphatidyltransferase synthesizes phosphatidylglycerophosphate (PGP). Sixth, phosphatidylglycerophosphatase and protein-tyrosine phosphatase dephosphorylates PGP to form phosphatidylglycerol (PG). Last, cardiolipin synthase catalyzes the synthesis of cardiolipin by transferring a phosphatidyl group from a second CDP-diacylglycerol to PG. It requires a divalent metal cation cofactor.

## Proteins
Glycerol-3-phosphate dehydrogenase [NAD(+)], cytoplasmic (GPD1, P21695); 1-Acyl-sn-glycerol-3-phosphate acyltransferase epsilon (AGPAT5, Q9NUQ2); Phosphatidate cytidylyltransferase 2 (CDS2, O95674); CDP-diacylglycerol--glycerol-3-phosphate 3-phosphatidyltransferase, mitochondrial (PGS1, Q32NB8); Phosphatidylglycerophosphatase and protein-tyrosine phosphatase 1 (PTPMT1, Q8WUK0); Cardiolipin synthase (CRLS1, Q9UJA2); Glycerol-3-phosphate acyltransferase

## Genes in the diagram
GPAM

## Metabolites
Anteisotridecanoyl-CoA; CDP-DG(18:0/22:0); CDP-DG(a-13:0/i-17:0); Coenzyme A; Cytidine monophosphate; Cytidine triphosphate; Dihydroxyacetone phosphate; Glycerol 3-phosphate; Hydrogen Ion; Isoheptadecanoyl-CoA; LysoPA(a-13:0/0:0); NAD; NADH; PA(a-13:0/i-17:0); PG(16:0/16:0); PGP(a-13:0/i-17:0); Phosphate; Pyrophosphate; Water

## Reactions among these elements
1. Dihydroxyacetone phosphate + NADH => Glycerol 3-phosphate + NAD; enzyme: Glycerol-3-phosphate dehydrogenase [NAD(+)], cytoplasmic (GPD1)
2. Anteisotridecanoyl-CoA + Glycerol 3-phosphate => Coenzyme A + LysoPA(a-13:0/0:0); enzyme: Glycerol-3-phosphate acyltransferase (GPAM)
3. LysoPA(a-13:0/0:0) + Isoheptadecanoyl-CoA => PA(a-13:0/i-17:0) + Coenzyme A; enzyme: 1-Acyl-sn-glycerol-3-phosphate acyltransferase epsilon (AGPAT5)
4. Cytidine triphosphate + PA(a-13:0/i-17:0) => Pyrophosphate + CDP-DG(a-13:0/i-17:0); enzyme: Phosphatidate cytidylyltransferase 2 (CDS2)
5. CDP-DG(a-13:0/i-17:0) + Glycerol 3-phosphate => PGP(a-13:0/i-17:0) + Cytidine monophosphate; enzyme: CDP-diacylglycerol--glycerol-3-phosphate 3-phosphatidyltransferase, mitochondrial (PGS1)

## References
PMID 16678169, PMID 21173190, PMID 22409430, PMID 18238778, PMID 24549054, PMID 7772607, PMID 14702039, PMID 17974005